Cardiolipin Biosynthesis CL(12:0/i-14:0/16:0/i-19:0) (SMP0193571)

Organism: Homo sapiens
Category: Metabolite Pathway / Metabolic

Description
Cardiolipin (CL) is an important component of the inner mitochondrial membrane where it constitutes about 20% of the total lipid composition. It is essential for the optimal function of numerous enzymes that are involved in mitochondrial energy metabolism (Wikipedia). Cardiolipin biosynthesis occurs mainly in the mitochondria, but there also exists an alternative synthesis route for CDP-diacylglycerol that takes place in the endoplasmic reticulum. This second route may supplement this pathway. All membrane-localized enzymes are coloured dark green in the image. First, dihydroxyacetone phosphate (or glycerone phosphate) from glycolysis is used by the cytosolic enzyme glycerol-3-phosphate dehydrogenase [NAD(+)] to synthesize sn-glycerol 3-phosphate. Second, the mitochondrial outer membrane enzyme glycerol-3-phosphate acyltransferase esterifies an acyl-group to the sn-1 position of sn-glycerol 3-phosphate to form 1-acyl-sn-glycerol 3-phosphate (lysophosphatidic acid or LPA). Third, the enzyme 1-acyl-sn-glycerol-3-phosphate acyltransferase converts LPA into phosphatidic acid (PA or 1,2-diacyl-sn-glycerol 3-phosphate) by esterifying an acyl-group to the sn-2 position of the glycerol backbone. PA is then transferred to the inner mitochondrial membrane to continue cardiolipin synthesis. Fourth, magnesium-dependent phosphatidate cytidylyltransferase catalyzes the conversion of PA into CDP-diacylglycerol. Fifth, CDP-diacylglycerol--glycerol-3-phosphate 3-phosphatidyltransferase synthesizes phosphatidylglycerophosphate (PGP). Sixth, phosphatidylglycerophosphatase and protein-tyrosine phosphatase dephosphorylates PGP to form phosphatidylglycerol (PG). Last, cardiolipin synthase catalyzes the synthesis of cardiolipin by transferring a phosphatidyl group from a second CDP-diacylglycerol to PG. It requires a divalent metal cation cofactor.

Reactions among these elements
1. Dihydroxyacetone phosphate + NADH => Glycerol 3-phosphate + NAD; catalysed by Glycerol-3-phosphate dehydrogenase [NAD(+)], cytoplasmic (GPD1)
2. Lauroyl-CoA + Glycerol 3-phosphate => Coenzyme A + LysoPA(12:0/0:0); catalysed by Glycerol-3-phosphate acyltransferase (GPAM), glycerol-3-phosphate acyltransferase

Proteins
Glycerol-3-phosphate dehydrogenase [NAD(+)], cytoplasmic (GPD1, P21695); 1-Acyl-sn-glycerol-3-phosphate acyltransferase epsilon (AGPAT5, Q9NUQ2); Phosphatidate cytidylyltransferase 2 (CDS2, O95674); CDP-diacylglycerol--glycerol-3-phosphate 3-phosphatidyltransferase, mitochondrial (PGS1, Q32NB8); Phosphatidylglycerophosphatase and protein-tyrosine phosphatase 1 (PTPMT1, Q8WUK0); Cardiolipin synthase (CRLS1, Q9UJA2); Glycerol-3-phosphate acyltransferase

Genes in the diagram
GPAM

Metabolites
CDP-DG(16:0/i-19:0); Coenzyme A; Cytidine monophosphate; Cytidine triphosphate; Dihydroxyacetone phosphate; Glycerol 3-phosphate; Hydrogen Ion; Isotetradecanoyl-CoA; Lauroyl-CoA; LysoPA(12:0/0:0); NAD; NADH; PG(16:0/16:0); Phosphate; Pyrophosphate; Water

References
PMID 16678169, PMID 21173190, PMID 22409430, PMID 16460752, PMID 24549054, PMID 7772607, PMID 14702039, PMID 17974005